Pathway: Folate biosynthesis - Enterococcus faecium T110
KEGG pathway eft00790
Organism: Enterococcus faecium T110 (Prokaryotes > Bacteria > Bacilli > Enterococcus)
Genes are placed on KEGG's reference pathway by orthology. The organism may not use every step.
Class: Metabolism > Metabolism of cofactors and vitamins

[Reactions]
- Dihydropteroate => Dihydrofolate. ATP + Dihydropteroate + L-Glutamate <=> ADP + Orthophosphate + Dihydrofolate (R02237, EC 6.3.2.12, 6.3.2.17). Catalysed by dihydrofolate synthase / folylpolyglutamate synthase: M395_10230.
- Dihydrofolate <=> Tetrahydrofolate. Tetrahydrofolate + NAD+ <=> Dihydrofolate + NADH + H+ (R00936, EC 1.5.1.3). Catalysed by dihydrofolate reductase: M395_05390.
- Dihydrofolate <=> Tetrahydrofolate. Tetrahydrofolate + NADP+ <=> Dihydrofolate + NADPH + H+ (R00939, EC 1.5.1.3). Catalysed by dihydrofolate reductase: M395_05390.
- Dihydrofolate <=> Folate. Dihydrofolate + NAD+ <=> Folate + NADH + H+ (R02235, EC 1.5.1.3). Catalysed by dihydrofolate reductase: M395_05390.
- Folate => Tetrahydrofolate. Tetrahydrofolate + 2 NAD+ <=> Folate + 2 NADH + 2 H+ (R00937, EC 1.5.1.3). Catalysed by dihydrofolate reductase: M395_05390.
- Tetrahydrofolate <=> THF-L-glutamate. ATP + Tetrahydrofolate + L-Glutamate <=> ADP + Orthophosphate + THF-L-glutamate (R00942, EC 6.3.2.17). Catalysed by dihydrofolate synthase / folylpolyglutamate synthase: M395_10230.
- Folate => Tetrahydrofolate. Tetrahydrofolate + 2 NADP+ <=> Folate + 2 NADPH + 2 H+ (R00940, EC 1.5.1.3). Catalysed by dihydrofolate reductase: M395_05390.
- Dihydrofolate <=> Folate. Dihydrofolate + NADP+ <=> Folate + NADPH + H+ (R02236, EC 1.5.1.3). Catalysed by dihydrofolate reductase: M395_05390.
- 7,8-Dihydrobiopterin => Tetrahydrobiopterin. Tetrahydrobiopterin + NADP+ <=> 7,8-Dihydrobiopterin + NADPH + H+ (R11765, EC 1.5.1.3). Catalysed by dihydrofolate reductase: M395_05390.
- THF-polyglutamate <=> THF-polyglutamate. ATP + THF-polyglutamate(n) + L-Glutamate <=> ADP + Orthophosphate + THF-polyglutamate(n+1) (R04241, EC 6.3.2.17). Catalysed by dihydrofolate synthase / folylpolyglutamate synthase: M395_10230.
